One subsystem of EMBL GEMs Pseudopropionibacterium propionicum F0230a, a genome-scale metabolic model of Pseudopropionibacterium propionicum F0230a: 26 reactions and 23 genes.
The model file names no subsystems; reactions are grouped by the subsystem or pathway that their identifiers have in BiGG, VMH, KEGG or MetaCyc, so a group may be only a fragment of its pathway.

1. Chloride transport out via proton antiport (2:1) (periplasm)
   H+ [cytosol] + 2 Chloride [periplasm] -> 2 Chloride [cytosol] + H+ [periplasm]
   Genes: WP_014845776.1

2. Cobalt (Co+2) transport out via proton antiport (periplasm)
   Co2+ [cytosol] + H+ [periplasm] -> H+ [cytosol] + Co2+ [periplasm]
   Genes: WP_014845938.1 or WP_014847680.1

3. Enterochelin Esterase, EC 3.1.1
   Enterochelin + 3 H2O -> 3 2,3-dihydroxybenzoylserine + 3 H+  (cytosol)
   Genes: WP_014847056.1

4. Glycosyl transferase
   Enterochelin + UDPglucose -> H+ + UDP + Enterobactin monoglycosylated  (cytosol)

5. Glycosyl transferase
   UDPglucose + Enterobactin monoglycosylated -> H+ + UDP + Salmochelin-S4  (cytosol)

6. Fe-enterobactin transport via ABC system (periplasm), EC 3.6.3.34
   ATP [cytosol] + H2O [cytosol] + Fe-enterobactin [periplasm] -> ADP [cytosol] + Fe-enterobactin [cytosol] + H+ [cytosol] + Phosphate [cytosol]
   Genes: (WP_014845869.1 and WP_014847060.1 and EL272_RS10240 and EL272_RS10250) or (WP_014847060.1 and EL272_RS10240 and EL272_RS10245 and EL272_RS10250)

7. Enterochelin Esterase (Fe containing)
   Fe-enterobactin + 3 H2O -> 3 2,3-dihydroxybenzoylserine + Fe3+ + 3 H+  (cytosol)
   Genes: WP_014847056.1

8. Enterochelin transport (secretion periplasm)
   Enterochelin [periplasm] + H+ [periplasm] -> H+ [cytosol] + Enterochelin [extracellular space]

9. Hydrogen sulfide oxidation
   Hydrogen sulfide + 2 O2 -> 2 H+ + Sulfate  (cytosol)

10. Magnesium (Mg+2) ABC transporter (ubtake, periplasm), EC 3.6.3.2
   ATP [cytosol] + H2O [cytosol] + Magnesium [periplasm] -> ADP [cytosol] + H+ [cytosol] + Magnesium [cytosol] + Phosphate [cytosol]
   Genes: WP_014845738.1

11. Manganese (Mn+2) transport out via proton antiport (periplasm)
   Mn2+ [cytosol] + H+ [periplasm] -> H+ [cytosol] + Mn2+ [periplasm]
   Genes: WP_014845938.1 or WP_014847680.1

12. Sodium transport out via proton antiport (cytoplasm to periplasm)
   Sodium [cytosol] + H+ [periplasm] -> H+ [cytosol] + Sodium [periplasm]
   Genes: WP_014846658.1 or WP_014847699.1 or WP_081490289.1

13. Ammonia reversible transport (periplasm)
   Ammonium [periplasm] <-> Ammonium [cytosol]
   Genes: none (spontaneous)

14. Salmochelin S4 transport secretion periplasm
   H+ [periplasm] + Salmochelin-S4 [periplasm] -> H+ [cytosol] + Salmochelin-S4 [extracellular space]

15. Sulfate transport via ABC system (periplasm), EC 3.6.3.25
   ATP [cytosol] + H2O [cytosol] + Sulfate [periplasm] -> ADP [cytosol] + H+ [cytosol] + Phosphate [cytosol] + Sulfate [cytosol]

16. Zinc (Zn+2) transport out via proton antiport (periplasm)
   Zinc [cytosol] + H+ [periplasm] -> H+ [cytosol] + Zinc [periplasm]
   Genes: WP_014845938.1 or WP_014847680.1

17. Cadmium (Cd+2) transport out via proton antiport (periplasm)
   Cadmium [cytosol] + H+ [periplasm] -> H+ [cytosol] + Cadmium [periplasm]
   Genes: WP_014845938.1 or WP_014847680.1

18. Cadmium (+2) transport in via permease (no H+)
   Cadmium [periplasm] -> Cadmium [cytosol]

19. Iron (II) transport via ABC system (periplasm)
   ATP [cytosol] + H2O [cytosol] + Fe2+ [periplasm] -> ADP [cytosol] + Fe2+ [cytosol] + H+ [cytosol] + Phosphate [cytosol]
   Genes: WP_014846832.1 or WP_014846962.1

20. Iron (Fe+2) transport out via proton antiport (periplasm)
   Fe2+ [cytosol] + H+ [periplasm] -> H+ [cytosol] + Fe2+ [periplasm]
   Genes: WP_014845938.1

21. Potassium transport in via proton symport (periplasm)
   H+ [periplasm] + Potassium [periplasm] -> H+ [cytosol] + Potassium [cytosol]
   Genes: EL272_RS07885

22. Potassium transport out via proton antiport (periplasm)
   Potassium [cytosol] + H+ [periplasm] -> H+ [cytosol] + Potassium [periplasm]
   Genes: WP_014846658.1 or EL272_RS07885 or WP_081490289.1

23. Nickle (Ni+2) transport out via proton antiport (periplasm)
   Nickel [cytosol] + H+ [periplasm] -> H+ [cytosol] + Nickel [periplasm]
   Genes: WP_014845938.1 or WP_014847680.1

24. Nickel transport via ABC system (uptake, periplasm), EC 3.6.3.24
   ATP [cytosol] + H2O [cytosol] + Nickel [periplasm] -> ADP [cytosol] + H+ [cytosol] + Nickel [cytosol] + Phosphate [cytosol]
   Genes: (WP_014846342.1 and WP_014846346.1 and WP_014847178.1 and EL272_RS10530) or (WP_014846342.1 and EL272_RS06530 and WP_014847178.1 and EL272_RS10530) or (WP_014846342.1 and WP_014847178.1 and EL272_RS10530 and EL272_RS11615)

25. Nitrite transport in via proton symport, reversible (periplasm)
   H+ [periplasm] + Nitrite [periplasm] <-> H+ [cytosol] + Nitrite [cytosol]
   Genes: EL272_RS03685

26. Nitrate transport in via nitrite antiport (periplasm)
   Nitrite [cytosol] + Nitrate [periplasm] -> Nitrate [cytosol] + Nitrite [periplasm]
   Genes: EL272_RS03685

Subsystem: Inorganic Ion Transport and Metabolism